209053.3 (emmamglass/ProbioticsAndWomensHealth): Lipopolysaccharide biosynthesis
Organism: Capnocytophaga sp. ChDC OS43
13 reactions and 17 genes.
The model file names no subsystems; reactions are grouped by the subsystem or pathway that their identifiers have in BiGG, VMH, KEGG or MetaCyc, so a group may be only a fragment of its pathway.
Identifiers like capn:CBG49_08075 are KEGG genes, often of other species, which seem to stand in for this genome's matching genes.

1. 2-Dehydro-3-deoxy-D-octonate-8-phosphate, EC 2.5.1.55, 4.1.2.16
   H2O + Phosphoenolpyruvate + D-Arabinose5-phosphate → Phosphate + 3-Deoxy-D-manno-octulosonate8-phosphate  (cytosol)
   Genes: capn:CBG49_08075

2. 3-Deoxy-Manno-Octulosonate-8-Phosphatase, EC 3.1.3.45
   3-Deoxy-D-manno-octulosonate8-phosphate + H2O → Phosphate + KDO  (cytosol)
   Genes: capn:CBG49_11960

3. CTP:3-deoxy-D-manno-octulosonate cytidylyltransferase, EC 2.7.7.38
   CTP + KDO → CMP-KDO + PPi + H+  (cytosol)
   Genes: lyj:FKV23_08795 or capn:CBG49_13150

4. Cmp-3-Deoxy-D-Manno-Oct-2-Ulosonate:(Kdo)-Lipid Iva 3-Deoxy-D-Manno-Oct-2-Ulosonate Transferase, EC 2.4.99.13
   KDO-lipid IV(A) + CMP-KDO ⇌ kdo2-lipid iva + CMP + H+  (cytosol)
   Genes: capn:CBG49_02895 or hhl:Halha_2401

5. LAUROYLACYLTRAN-RXN, EC 2.3.1.-, 2.3.1.241
   kdo2-lipid iva + Dodecanoyl-ACP ⇌ Lauroyl-KDO2-lipid IV(A) + ACP  (cytosol)
   Genes: capn:CBG49_13800 or proc:Ptc2401_00324

6. Endotoxin Synthesis (myristoyl transferase), EC 2.3.1.-
   kdo2-lipid a + ACP ⇌ Lauroyl-KDO2-lipid IV(A) + Myristoyl-ACP  (cytosol)
   Genes: btrh:F543_17070

7. (R)-3-Hydroxytetradecanoly-[Acyl-Carrier-Protein]:Udp-N-Acetyl-Glucosamine 3-O-(3-Hydroxytetradecanoyl)Transferase, EC 2.3.1.129
   UDP-N-acetylglucosamine + H+ + HMA ⇌ UDP-3-O-(beta-hydroxymyristoyl)-N-acetylglucosamine + ACP  (cytosol)
   Genes: capn:CBG49_11810

8. LpxC deacetylase, EC 3.5.1.108
   UDP-3-O-(beta-hydroxymyristoyl)-N-acetylglucosamine + H2O ⇌ UDP-3-O-(beta-hydroxymyristoyl)-D-glucosamine + Acetate  (cytosol)
   Genes: capn:CBG49_11815

9. (3R)-3-Hydroxymyristoyl-[Acyl-Carrier Protein]:Udp-3-O-[(3R)-3-Hydroxymyristoyl]-Alpha-D-Glucosamine N-Acetyltransferase, EC 2.3.1.191
   UDP-2,3-bis(3-hydroxytetradecanoyl)glucosamine + ACP ⇌ UDP-3-O-(beta-hydroxymyristoyl)-D-glucosamine + HMA  (cytosol)
   Genes: capn:CBG49_11800 or capn:CBG49_11820

10. Cmp-3-Deoxy-D-Manno-Oct-2-Ulosonate:Lipid Iva 3-Deoxy-D-Manno-Oct-2-Ulosonate Transferase, EC 2.4.99.12
   Lipid IV(A) + CMP-KDO ⇌ KDO-lipid IV(A) + CMP + H+  (cytosol)
   Genes: capn:CBG49_02895 or hhl:Halha_2401

11. Udp-2,3-Diacylglucosamine Pyrophosphatase, EC 3.6.1.54
   UDP-2,3-bis(3-hydroxytetradecanoyl)glucosamine + H2O → Lipid X + 2 H+ + UMP  (cytosol)
   Genes: capn:CBG49_03125

12. Udp-2,3-Bis(3-Hydroxytetradecanoyl)Glucosamine:2,3-Bis-(3-Hydroxytetradecanoyl)-Alpha-D-Glucosaminyl-1-Phosphate 2,3-Bis(3-Hydroxytetradecanoyl)-Glucosaminyltransferase, EC 2.4.1.182
   UDP-2,3-bis(3-hydroxytetradecanoyl)glucosamine + Lipid X ⇌ Lipid A disaccharide + UDP  (cytosol)
   Genes: bacc:BRDCF_p905 or capn:CBG49_08195

13. Lipid-A 4'-Kinase, EC 2.7.1.130
   Lipid A disaccharide + ATP ⇌ ADP + H+ + Lipid IV(A)  (cytosol)
   Genes: capn:CBG49_12440